AGORA2 Anaerococcus hydrogenalis DSM 7454: Glycine, serine, alanine, and threonine metabolism
Organism: Anaerococcus hydrogenalis DSM 7454
10 reactions and 12 genes.

reaction | equation | compartment | EC | gene rule | PMID
L-2-amino-3-oxobutanoate decarboxylation (spontaneous) | L-2-amino-3-oxobutanoic acid + proton -> ammonioacetone + Carbon dioxide | cytosol | 1.1.1.381 | - | -
aspartate kinase, irreversible | L-aspartate + ATP -> 4-Phospho-L-aspartate + ADP | cytosol | - | 561177.4.peg.1771 or 561177.4.peg.969 | -
aspartate-semialdehyde dehydrogenase | L-Aspartate 4-semialdehyde + Nicotinamide adenine dinucleotide phosphate + hydrogenphosphate <-> 4-Phospho-L-aspartate + proton + Nicotinamide adenine dinucleotide phosphate - reduced | cytosol | 1.2.1.11 | 561177.4.peg.966 | -
homoserine dehydrogenase (NADH) | L-homoserine + Nicotinamide adenine dinucleotide <-> L-Aspartate 4-semialdehyde + proton + Nicotinamide adenine dinucleotide - reduced | cytosol | 1.1.1.3 | 561177.4.peg.1040 or 561177.4.peg.1041 or 561177.4.peg.1804 or 561177.4.peg.537 | -
homoserine dehydrogenase (NADPH) | L-homoserine + Nicotinamide adenine dinucleotide phosphate <-> L-Aspartate 4-semialdehyde + proton + Nicotinamide adenine dinucleotide phosphate - reduced | cytosol | 1.1.1.3 | 561177.4.peg.1040 or 561177.4.peg.1041 or 561177.4.peg.1804 or 561177.4.peg.537 | -
homoserine kinase | ATP + L-homoserine -> ADP + proton + O-phosphonato-L-homoserine(2-) | cytosol | 2.7.1.39 | 561177.4.peg.1935 | -
3-Phospho-D-glycerateNAD+ 2-oxidoreductase | 3-Phospho-D-glycerate + Nicotinamide adenine dinucleotide <-> 3-phosphonatooxypyruvate(3-) + proton + Nicotinamide adenine dinucleotide - reduced | cytosol | 1.1.1.95 | 561177.4.peg.23 | -
Phosphoserine Phosphatase (L-Serine) | Water + O-Phospho-L-serine -> hydrogenphosphate + L-serine | cytosol | 3.1.3.3 | 561177.4.peg.724 | -
Threonine aldolase | L-threonine -> Acetaldehyde + Glycine | cytosol | - | 561177.4.peg.1386 | -
L-Threonine Deaminase | L-threonine -> 2-Oxobutanoate + Ammonium | cytosol | 4.3.1.19 | 561177.4.peg.540 | -

Genes: 561177.4.peg.966, 561177.4.peg.1771, 561177.4.peg.969, 561177.4.peg.1040, 561177.4.peg.1041, 561177.4.peg.1804, 561177.4.peg.537, 561177.4.peg.1935, 561177.4.peg.23, 561177.4.peg.724, 561177.4.peg.1386, 561177.4.peg.540